CoA synthesis in Enterococcus faecium E6012
Subsystem of AGORA2 Enterococcus faecium E6012, a genome-scale metabolic model of Enterococcus faecium E6012, version 2.01. It holds 11 reactions and 11 genes.

reaction | equation | compartment | EC | gene rule | PMID
acyl-carrier protein synthase | apoprotein + Coenzyme A -> acyl carrier protein + proton + adenosine 3,5-bismonophosphate(4-) | cytosol | 2.7.8.7 | OMA_RS15960 | -
3-methyl-2-oxobutanoate hydroxymethyltransferase | 3-methyl-2-oxobutanoate + Water + 5,10-Methylenetetrahydrofolate -> 2-Dehydropantoate + 5,6,7,8-Tetrahydrofolate | cytosol | 2.1.2.11 | 1138935.3.2841.peg | -
2-dehydropantoate 2-reductase | 2-Dehydropantoate + proton + Nicotinamide adenine dinucleotide phosphate - reduced -> Nicotinamide adenine dinucleotide phosphate + (R)-Pantoate | cytosol | 1.1.1.169 | 1138935.3.185.peg | -
pantothenate synthase | beta-alanine + ATP + (R)-Pantoate -> AMP + proton + (R)-Pantothenate + Diphosphate | cytosol | 6.3.2.1 | 1138935.3.2842.peg | -
Pantothenate Kinase | ATP + (R)-Pantothenate -> D-4-Phosphopantothenate + ADP + proton | cytosol | 2.7.1.33 | 1138935.3.1490_7.peg | -
Phosphopantothenate-Cysteine Ligase | D-4-Phosphopantothenate + ATP + L-cysteine -> N-((R)-4-Phosphopantothenoyl)-L-cysteine + AMP + proton + Diphosphate | cytosol | 6.3.2.-, 6.3.2.5 | OMA_RS07850 or OMA_RS07845 | -
Phosphopantothenoylcysteine Decarboxylase | N-((R)-4-Phosphopantothenoyl)-L-cysteine + proton -> Carbon dioxide + Pantetheine 4-phosphate | cytosol | 4.1.1.36 | 1138935.3.227.peg | -
Phosphopantetheine Adenylyltransferase (Ec 2.7.7.3) | ATP + proton + Pantetheine 4-phosphate -> Dephospho-CoA + Diphosphate | cytosol | - | 1138935.3.1221_15.peg | -
Dephospho Coenzyme A Kinase | ATP + Dephospho-CoA -> ADP + Coenzyme A + proton | cytosol | 2.7.1.24 | 1138935.3.901_12.peg | -
ATP:Pantothenate 4-Phosphotransferase | ATP + pantetheine <-> ADP + proton + Pantetheine 4-phosphate | cytosol | 2.7.1.33 | 1138935.3.1490_7.peg | -
(R)-4-Phosphopantothenate:L-Cysteine Ligase Ec:6.3.2.5 | D-4-Phosphopantothenate + CTP + L-cysteine -> N-((R)-4-Phosphopantothenoyl)-L-cysteine + CMP + proton + Diphosphate | cytosol | 6.3.2.5 | 1138935.3.228.peg | -